Transport, endoplasmic reticular in Mus musculus (part 2 of 2)
Subsystem of Mus musculus (SchroederLabWSU/ecMMU1868-TPS), a genome-scale metabolic model of Mus musculus. It holds 367 reactions and 16 genes.

reaction | equation | compartment | EC | gene rule | PMID
Carbamoyl phosphate transport, endoplasmic reticulum | Carbamoyl Phosphate [cytoplasm] + Orthophosphate [cytoplasm] + Diphosphate [cytoplasm] → Carbamoyl Phosphate [endoplasmic_reticulum] + Orthophosphate [endoplasmic_reticulum] + Diphosphate [endoplasmic_reticulum] | several | - | - | -
Carbamoyl phosphate transport, endoplasmic reticulum (reversible) | Carbamoyl Phosphate [endoplasmic_reticulum] + Orthophosphate [endoplasmic_reticulum] + Diphosphate [endoplasmic_reticulum] → Carbamoyl Phosphate [cytoplasm] + Orthophosphate [cytoplasm] + Diphosphate [cytoplasm] | several | - | - | -
Ceramide transport protein | N-Acylsphingosine [cytoplasm] → N-Acylsphingosine [endoplasmic_reticulum] | several | - | Cert1 | -
Ceramide transport protein (reversible) | N-Acylsphingosine [endoplasmic_reticulum] → N-Acylsphingosine [cytoplasm] | several | - | Cert1 | -
Ceramide transport protein | D-Glucosyl-N-Acylsphingosine [cytoplasm] → D-Glucosyl-N-Acylsphingosine [endoplasmic_reticulum] | several | - | Cert1 | -
Ceramide transport protein (reversible) | D-Glucosyl-N-Acylsphingosine [endoplasmic_reticulum] → D-Glucosyl-N-Acylsphingosine [cytoplasm] | several | - | Cert1 | -
Choline intracellular transport | Choline [endoplasmic_reticulum] → Choline [cytoplasm] | several | - | - | -
Choline intracellular transport (reversible) | Choline [cytoplasm] → Choline [endoplasmic_reticulum] | several | - | - | -
Transport of cholesterol into the cytosol | Cholesterol [endoplasmic_reticulum] → Cholesterol [cytoplasm] | several | - | - | -
Transport of cholesterol into the cytosol (reversible) | Cholesterol [cytoplasm] → Cholesterol [endoplasmic_reticulum] | several | - | - | -
Vesicular Transport (reversible) | Cholesterol [endoplasmic_reticulum] → Cholesterol [lysosome] | several | - | - | -
Vesicular Transport | Cholesterol [lysosome] → Cholesterol [endoplasmic_reticulum] | several | - | - | -
Transport of Cocaine, Endoplasmic Reticulum | Cocaine [cytoplasm] → Cocaine [endoplasmic_reticulum] | several | - | - | -
Transport of Cocaine, Endoplasmic Reticulum (reversible) | Cocaine [endoplasmic_reticulum] → Cocaine [cytoplasm] | several | - | - | -
Intracellular Transport of Cortisone | Cortisone [endoplasmic_reticulum] → Cortisone [cytoplasm] | several | - | - | -
Intracellular Transport of Cortisone (reversible) | Cortisone [cytoplasm] → Cortisone [endoplasmic_reticulum] | several | - | - | -
Cortisol intracellular transport | Cortisol [cytoplasm] → Cortisol [endoplasmic_reticulum] | several | - | - | -
Cortisol intracellular transport (reversible) | Cortisol [endoplasmic_reticulum] → Cortisol [cytoplasm] | several | - | - | -
Dehydroepiandrosterone transport | 3Beta-Hydroxyandrost-5-En-17-One [endoplasmic_reticulum] → 3Beta-Hydroxyandrost-5-En-17-One [cytoplasm] | several | - | - | -
Dehydroepiandrosterone transport (reversible) | 3Beta-Hydroxyandrost-5-En-17-One [cytoplasm] → 3Beta-Hydroxyandrost-5-En-17-One [endoplasmic_reticulum] | several | - | - | -
Xenobiotic transport | Hydroxylated Ebastine [endoplasmic_reticulum] → Hydroxylated Ebastine [cytoplasm] | several | - | - | -
Xenobiotic transport (reversible) | Hydroxylated Ebastine [cytoplasm] → Hydroxylated Ebastine [endoplasmic_reticulum] | several | - | - | -
Xenobiotic transport | Ebastine [endoplasmic_reticulum] → Ebastine [cytoplasm] | several | - | - | -
Xenobiotic transport (reversible) | Ebastine [cytoplasm] → Ebastine [endoplasmic_reticulum] | several | - | - | -
Transport of Succinic Semialdehyde, Mitochondrial | Ecgoninium Methyl Ester [endoplasmic_reticulum] → Ecgoninium Methyl Ester [cytoplasm] | several | - | - | -
Transport of Succinic Semialdehyde, Mitochondrial (reversible) | Ecgoninium Methyl Ester [cytoplasm] → Ecgoninium Methyl Ester [endoplasmic_reticulum] | several | - | - | -
Glucuronidated compound transport | 17Beta-Estradiol 3-Glucosiduronic Acid [cytoplasm] → 17Beta-Estradiol 3-Glucosiduronic Acid [endoplasmic_reticulum] | several | - | - | -
Glucuronidated compound transport (reversible) | 17Beta-Estradiol 3-Glucosiduronic Acid [endoplasmic_reticulum] → 17Beta-Estradiol 3-Glucosiduronic Acid [cytoplasm] | several | - | - | -
Estradiol intracellular transport | Estradiol [endoplasmic_reticulum] → Estradiol [cytoplasm] | several | - | - | -
Estradiol intracellular transport (reversible) | Estradiol [cytoplasm] → Estradiol [endoplasmic_reticulum] | several | - | - | -
Glucuronidated compound transport | 16-Glucuronide-Estriol [cytoplasm] → 16-Glucuronide-Estriol [endoplasmic_reticulum] | several | - | - | -
Glucuronidated compound transport (reversible) | 16-Glucuronide-Estriol [endoplasmic_reticulum] → 16-Glucuronide-Estriol [cytoplasm] | several | - | - | -
Estriol intracellular transport | Estriol [endoplasmic_reticulum] → Estriol [cytoplasm] | several | - | - | -
Estriol intracellular transport (reversible) | Estriol [cytoplasm] → Estriol [endoplasmic_reticulum] | several | - | - | -
Glucuronidated compound transport | Estrone 3-Glucosiduronic Acid [cytoplasm] → Estrone 3-Glucosiduronic Acid [endoplasmic_reticulum] | several | - | - | -
Glucuronidated compound transport (reversible) | Estrone 3-Glucosiduronic Acid [endoplasmic_reticulum] → Estrone 3-Glucosiduronic Acid [cytoplasm] | several | - | - | -
Estrone intracellular transport | Estrone [endoplasmic_reticulum] → Estrone [cytoplasm] | several | - | - | -
Estrone intracellular transport (reversible) | Estrone [cytoplasm] → Estrone [endoplasmic_reticulum] | several | - | - | -
FOR transporter, endoplasmic reticulum | Formate [cytoplasm] → Formate [endoplasmic_reticulum] | several | - | - | -
FOR transporter, endoplasmic reticulum (reversible) | Formate [endoplasmic_reticulum] → Formate [cytoplasm] | several | - | - | -
Transport of Farnesyl diphosphate into the endoplasmic reticulum | Farnesyl Diphosphate [cytoplasm] → Farnesyl Diphosphate [endoplasmic_reticulum] | several | - | - | -
Transport of Farnesyl diphosphate into the endoplasmic reticulum (reversible) | Farnesyl Diphosphate [endoplasmic_reticulum] → Farnesyl Diphosphate [cytoplasm] | several | - | - | -
Glucose 6-phosphate, inorganic phosphate antiport, endoplasmic reticular transport | D-Glucose 6-Phosphate [cytoplasm] + Orthophosphate [endoplasmic_reticulum] → D-Glucose 6-Phosphate [endoplasmic_reticulum] + Orthophosphate [cytoplasm] | several | - | Slc37a4 | -
Glucose 6 phosphate endoplasmic reticular transport via diffusion (reversible) | D-Glucose 6-Phosphate [endoplasmic_reticulum] → D-Glucose 6-Phosphate [cytoplasm] | several | - | Slc37a4 | -
Glucose 6 phosphate endoplasmic reticular transport via diffusion | D-Glucose 6-Phosphate [cytoplasm] → D-Glucose 6-Phosphate [endoplasmic_reticulum] | several | - | Slc37a4 | -
Galactocerebroside Intracellular Transport | D-Galactosyl-N-Acylsphingosine [cytoplasm] → D-Galactosyl-N-Acylsphingosine [endoplasmic_reticulum] | several | - | - | -
Galactocerebroside Intracellular Transport (reversible) | D-Galactosyl-N-Acylsphingosine [endoplasmic_reticulum] → D-Galactosyl-N-Acylsphingosine [cytoplasm] | several | - | - | -
D-glucurono-6,3-lactone transport, endoplasmic reticulum | D-Glucurono-6,3-Lactone [cytoplasm] → D-Glucurono-6,3-Lactone [endoplasmic_reticulum] | several | - | - | -
D-glucurono-6,3-lactone transport, endoplasmic reticulum (reversible) | D-Glucurono-6,3-Lactone [endoplasmic_reticulum] → D-Glucurono-6,3-Lactone [cytoplasm] | several | - | - | -
Glucose transport, endoplasmic reticulum | D-Glucose [cytoplasm] → D-Glucose [endoplasmic_reticulum] | several | - | - | -
Glucose transport, endoplasmic reticulum (reversible) | D-Glucose [endoplasmic_reticulum] → D-Glucose [cytoplasm] | several | - | - | -
Intracellular transport | L-Glutamate [cytoplasm] → L-Glutamate [endoplasmic_reticulum] | several | - | - | -
Intracellular transport (reversible) | L-Glutamate [endoplasmic_reticulum] → L-Glutamate [cytoplasm] | several | - | - | -
Glutathione transport via diffusion | Reduced Glutathione [cytoplasm] → Reduced Glutathione [endoplasmic_reticulum] | several | - | - | -
Glutathione transport via diffusion (reversible) | Reduced Glutathione [endoplasmic_reticulum] → Reduced Glutathione [cytoplasm] | several | - | - | -
Hydroxylated estrogen derivative transport | 4-Hydroxyestradiol [cytoplasm] → 4-Hydroxyestradiol [endoplasmic_reticulum] | several | - | - | -
Hydroxylated estrogen derivative transport (reversible) | 4-Hydroxyestradiol [endoplasmic_reticulum] → 4-Hydroxyestradiol [cytoplasm] | several | - | - | -
HMR 0020 | 0.0001 Pooled cholesterol ester [cytoplasm] → 0.0001 Pooled cholesterol ester [endoplasmic_reticulum] | several | - | - | -
HMR 0020 (reversible) | 0.0001 Pooled cholesterol ester [endoplasmic_reticulum] → 0.0001 Pooled cholesterol ester [cytoplasm] | several | - | - | -
HMR 0467 | 1-Phosphatidyl-1D-Myo-Inositol [cytoplasm] → 1-Phosphatidyl-1D-Myo-Inositol [endoplasmic_reticulum] | several | - | - | -
HMR 0467 (reversible) | 1-Phosphatidyl-1D-Myo-Inositol [endoplasmic_reticulum] → 1-Phosphatidyl-1D-Myo-Inositol [cytoplasm] | several | - | - | -
HMR 0771 | Sphingomyelin [cytoplasm] → Sphingomyelin [endoplasmic_reticulum] | several | - | - | -
HMR 0771 (reversible) | Sphingomyelin [endoplasmic_reticulum] → Sphingomyelin [cytoplasm] | several | - | - | -
HMR 1306 | Prostaglandin-G2 [cytoplasm] → Prostaglandin-G2 [endoplasmic_reticulum] | several | - | - | -
HMR 1306 (reversible) | Prostaglandin-G2 [endoplasmic_reticulum] → Prostaglandin-G2 [cytoplasm] | several | - | - | -
HMR 1311 | Prostaglandin H2 [cytoplasm] → Prostaglandin H2 [endoplasmic_reticulum] | several | - | - | -
HMR 1311 (reversible) | Prostaglandin H2 [endoplasmic_reticulum] → Prostaglandin H2 [cytoplasm] | several | - | - | -
HMR 1316 | 9S,11,15S-Trihydroxy-Thromboxa-5Z,13E-Dien-1-Oic Acid [cytoplasm] → 9S,11,15S-Trihydroxy-Thromboxa-5Z,13E-Dien-1-Oic Acid [endoplasmic_reticulum] | several | - | - | -
HMR 1316 (reversible) | 9S,11,15S-Trihydroxy-Thromboxa-5Z,13E-Dien-1-Oic Acid [endoplasmic_reticulum] → 9S,11,15S-Trihydroxy-Thromboxa-5Z,13E-Dien-1-Oic Acid [cytoplasm] | several | - | - | -
HMR 1331 | Prostaglandin D2 [cytoplasm] → Prostaglandin D2 [endoplasmic_reticulum] | several | - | - | -
HMR 1331 (reversible) | Prostaglandin D2 [endoplasmic_reticulum] → Prostaglandin D2 [cytoplasm] | several | - | - | -
Prostaglandin-Endoperoxide Synthase | 2 Prostaglandin G1 [cytoplasm] → 2 Prostaglandin H1 [cytoplasm] + Oxygen [endoplasmic_reticulum] | several | - | Ptgs2 | -
Prostaglandin-Endoperoxide Synthase (reversible) | 2 Prostaglandin H1 [cytoplasm] + Oxygen [endoplasmic_reticulum] → 2 Prostaglandin G1 [cytoplasm] | several | - | Ptgs2 | -
Prostaglandin-Endoperoxide Synthase | 2 Prostaglandin G1 [cytoplasm] → 2 Prostaglandin H1 [cytoplasm] + Oxygen [endoplasmic_reticulum] | several | - | Ptgs1 | -
Prostaglandin-Endoperoxide Synthase (reversible) | 2 Prostaglandin H1 [cytoplasm] + Oxygen [endoplasmic_reticulum] → 2 Prostaglandin G1 [cytoplasm] | several | - | Ptgs1 | -
7Alpha-Hydroxycholest-4-En-3-One 12Alpha-Hydroxylase | (25R)-3Alpha,7Alpha,12Alpha-Trihydroxy-5Beta-Cholestan-26-Oyl Coenzyme A [cytoplasm] → (25R)-3Alpha,7Alpha,12Alpha-Trihydroxy-5Beta-Cholestan-26-Oyl Coenzyme A [endoplasmic_reticulum] | several | - | Cyp8b1 | -
7Alpha-Hydroxycholest-4-En-3-One 12Alpha-Hydroxylase (reversible) | (25R)-3Alpha,7Alpha,12Alpha-Trihydroxy-5Beta-Cholestan-26-Oyl Coenzyme A [endoplasmic_reticulum] → (25R)-3Alpha,7Alpha,12Alpha-Trihydroxy-5Beta-Cholestan-26-Oyl Coenzyme A [cytoplasm] | several | - | Cyp8b1 | -
HMR 2569 | Timnodonic Acid C20:5, N-3 [cytoplasm] → Timnodonic Acid C20:5, N-3 [endoplasmic_reticulum] | several | - | - | -
HMR 2569 (reversible) | Timnodonic Acid C20:5, N-3 [endoplasmic_reticulum] → Timnodonic Acid C20:5, N-3 [cytoplasm] | several | - | - | -
HMR 3953 | 6-Phospho-D-Gluconate [cytoplasm] → 6-Phospho-D-Gluconate [endoplasmic_reticulum] | several | - | - | -
HMR 3953 (reversible) | 6-Phospho-D-Gluconate [endoplasmic_reticulum] → 6-Phospho-D-Gluconate [cytoplasm] | several | - | - | -
HMR 6385 | Uridine-5'-Diphosphate-D-Galactose [cytoplasm] + Uridine-5'-Monophosphate [endoplasmic_reticulum] → Uridine-5'-Diphosphate-D-Galactose [endoplasmic_reticulum] + Uridine-5'-Monophosphate [cytoplasm] | several | - | Slc35a2 | -
UDPGlcA endoplasmic reticulum transport via UMP antiport | Uridine-5'-Diphosphate-Glucuronate [endoplasmic_reticulum] + Uridine-5'-Monophosphate [cytoplasm] → Uridine-5'-Diphosphate-Glucuronate [cytoplasm] + Uridine-5'-Monophosphate [endoplasmic_reticulum] | several | - | Slc35d1 | -
UDPGlcA endoplasmic reticulum transport via UMP antiport (reversible) | Uridine-5'-Diphosphate-Glucuronate [cytoplasm] + Uridine-5'-Monophosphate [endoplasmic_reticulum] → Uridine-5'-Diphosphate-Glucuronate [endoplasmic_reticulum] + Uridine-5'-Monophosphate [cytoplasm] | several | - | Slc35d1 | -
Utilized transport (reversible) | Uridine-5'-Diphosphate-Glucuronate [endoplasmic_reticulum] → Uridine-5'-Diphosphate-Glucuronate [cytoplasm] | several | - | - | -
Utilized transport | Uridine-5'-Diphosphate-Glucuronate [cytoplasm] → Uridine-5'-Diphosphate-Glucuronate [endoplasmic_reticulum] | several | - | - | -
UDP-Glc endoplasmic reticulum transport via CMP antiport (reversible) | Uridine-5'-Diphosphate-Glucose [endoplasmic_reticulum] + Uridine-5'-Monophosphate [cytoplasm] → Uridine-5'-Diphosphate-Glucose [cytoplasm] + Uridine-5'-Monophosphate [endoplasmic_reticulum] | several | - | - | -
UDP-Glc endoplasmic reticulum transport via CMP antiport | Uridine-5'-Diphosphate-Glucose [cytoplasm] + Uridine-5'-Monophosphate [endoplasmic_reticulum] → Uridine-5'-Diphosphate-Glucose [endoplasmic_reticulum] + Uridine-5'-Monophosphate [cytoplasm] | several | - | - | -
Postulated transport reaction (reversible) | Uridine-5'-Diphosphate-Glucose [endoplasmic_reticulum] → Uridine-5'-Diphosphate-Glucose [cytoplasm] | several | - | - | -
Postulated transport reaction | Uridine-5'-Diphosphate-Glucose [cytoplasm] → Uridine-5'-Diphosphate-Glucose [endoplasmic_reticulum] | several | - | - | -
UDP-Xyl endoplasmic reticular transport via CMP antiport (reversible) | Uridine-5'-Diphosphate-Alpha-D-Xylose [endoplasmic_reticulum] + Uridine-5'-Monophosphate [cytoplasm] → Uridine-5'-Diphosphate-Alpha-D-Xylose [cytoplasm] + Uridine-5'-Monophosphate [endoplasmic_reticulum] | several | - | - | -
UDP-Xyl endoplasmic reticular transport via CMP antiport | Uridine-5'-Diphosphate-Alpha-D-Xylose [cytoplasm] + Uridine-5'-Monophosphate [endoplasmic_reticulum] → Uridine-5'-Diphosphate-Alpha-D-Xylose [endoplasmic_reticulum] + Uridine-5'-Monophosphate [cytoplasm] | several | - | - | -
UMP transport (ER) | Uridine-5'-Monophosphate [cytoplasm] → Uridine-5'-Monophosphate [endoplasmic_reticulum] | several | - | - | -
UMP transport (ER) (reversible) | Uridine-5'-Monophosphate [endoplasmic_reticulum] → Uridine-5'-Monophosphate [cytoplasm] | several | - | - | -
Drug/Metabolite Transporter (DMT) TCDB:2.A.7.12.7 | Uridine-5'-Diphosphate-N-Acetyl-Alpha-D-Glucosamine [cytoplasm] + Uridine-5'-Monophosphate [endoplasmic_reticulum] → Uridine-5'-Diphosphate-N-Acetyl-Alpha-D-Glucosamine [endoplasmic_reticulum] + Uridine-5'-Monophosphate [cytoplasm] | several | - | Slc35a3 | -
HMR 6629 | Retinol [cytoplasm] → Retinol [endoplasmic_reticulum] | several | - | - | -
HMR 6629 (reversible) | Retinol [endoplasmic_reticulum] → Retinol [cytoplasm] | several | - | - | -
HMR 7944 | Estrone 3-Sulfate [cytoplasm] → Estrone 3-Sulfate [endoplasmic_reticulum] | several | - | - | -
HMR 7944 (reversible) | Estrone 3-Sulfate [endoplasmic_reticulum] → Estrone 3-Sulfate [cytoplasm] | several | - | - | -
HMR 7947 | Pregnenolone Sulfate [cytoplasm] → Pregnenolone Sulfate [endoplasmic_reticulum] | several | - | - | -
HMR 7947 (reversible) | Pregnenolone Sulfate [endoplasmic_reticulum] → Pregnenolone Sulfate [cytoplasm] | several | - | - | -
HMR 7949 | Cholesterol Sulfate [cytoplasm] → Cholesterol Sulfate [endoplasmic_reticulum] | several | - | - | -
HMR 7949 (reversible) | Cholesterol Sulfate [endoplasmic_reticulum] → Cholesterol Sulfate [cytoplasm] | several | - | - | -
HMR 9626 | Sulfate [endoplasmic_reticulum] → Sulfate [cytoplasm] | several | - | - | -
HMR 9626 (reversible) | Sulfate [cytoplasm] → Sulfate [endoplasmic_reticulum] | several | - | - | -
HMR 9627 | Galactosyl Glucosyl Ceramide [endoplasmic_reticulum] → Galactosyl Glucosyl Ceramide [cytoplasm] | several | - | - | -
HMR 9627 (reversible) | Galactosyl Glucosyl Ceramide [cytoplasm] → Galactosyl Glucosyl Ceramide [endoplasmic_reticulum] | several | - | - | -
HMR 9628 | Glutathione Disulfide (Oxidized Glutathione) [endoplasmic_reticulum] → Glutathione Disulfide (Oxidized Glutathione) [cytoplasm] | several | - | - | -
HMR 9628 (reversible) | Glutathione Disulfide (Oxidized Glutathione) [cytoplasm] → Glutathione Disulfide (Oxidized Glutathione) [endoplasmic_reticulum] | several | - | - | -
HMR 9629 | Glycophosphatidylinositol (Gpi) Signal Sequence (C-Terminal Peptide) [endoplasmic_reticulum] → Glycophosphatidylinositol (Gpi) Signal Sequence (C-Terminal Peptide) [cytoplasm] | several | - | - | -
HMR 9629 (reversible) | Glycophosphatidylinositol (Gpi) Signal Sequence (C-Terminal Peptide) [cytoplasm] → Glycophosphatidylinositol (Gpi) Signal Sequence (C-Terminal Peptide) [endoplasmic_reticulum] | several | - | - | -
HMR 9630 | M3Gacpail Prot Heparan Sulfate [endoplasmic_reticulum] → M3Gacpail Prot Heparan Sulfate [cytoplasm] | several | - | - | -
HMR 9630 (reversible) | M3Gacpail Prot Heparan Sulfate [cytoplasm] → M3Gacpail Prot Heparan Sulfate [endoplasmic_reticulum] | several | - | - | -
HMR 9631 | ({[(mannosyl),(phosphoethanolaminyl)]-dimannosyl},{phosphoethanolaminyl})-mannosyl-glucosaminyl-acylphosphatidylinositol-Protein (M4B) [endoplasmic_reticulum] → ({[(mannosyl),(phosphoethanolaminyl)]-dimannosyl},{phosphoethanolaminyl})-mannosyl-glucosaminyl-acylphosphatidylinositol-Protein (M4B) [cytoplasm] | several | - | - | -
HMR 9631 (reversible) | ({[(mannosyl),(phosphoethanolaminyl)]-dimannosyl},{phosphoethanolaminyl})-mannosyl-glucosaminyl-acylphosphatidylinositol-Protein (M4B) [cytoplasm] → ({[(mannosyl),(phosphoethanolaminyl)]-dimannosyl},{phosphoethanolaminyl})-mannosyl-glucosaminyl-acylphosphatidylinositol-Protein (M4B) [endoplasmic_reticulum] | several | - | - | -
HMR 9634 | Ethanolamine Phosphate [endoplasmic_reticulum] → Ethanolamine Phosphate [cytoplasm] | several | - | - | -
HMR 9634 (reversible) | Ethanolamine Phosphate [cytoplasm] → Ethanolamine Phosphate [endoplasmic_reticulum] | several | - | - | -
HMR 9716 | Deoxycholoyl Coenzyme A [endoplasmic_reticulum] → Deoxycholoyl Coenzyme A [cytoplasm] | several | - | - | -
HMR 9716 (reversible) | Deoxycholoyl Coenzyme A [cytoplasm] → Deoxycholoyl Coenzyme A [endoplasmic_reticulum] | several | - | - | -
Transport of 5-HPETE into the enterocytes | 2 5(S)-Hydroperoxyeicosatetraenoic Acid [cytoplasm] → 2 5(S)-Hydroperoxyeicosatetraenoic Acid [endoplasmic_reticulum] | several | - | Fabp1 | -
Transport of 5-HPETE into the enterocytes (reversible) | 2 5(S)-Hydroperoxyeicosatetraenoic Acid [endoplasmic_reticulum] → 2 5(S)-Hydroperoxyeicosatetraenoic Acid [cytoplasm] | several | - | Fabp1 | -
Leukotriene intracellular transport | Leukotriene A4 [cytoplasm] → Leukotriene A4 [endoplasmic_reticulum] | several | - | - | -
Leukotriene intracellular transport (reversible) | Leukotriene A4 [endoplasmic_reticulum] → Leukotriene A4 [cytoplasm] | several | - | - | -
Leukotriene intracellular transport | Leukotriene B4 [cytoplasm] → Leukotriene B4 [endoplasmic_reticulum] | several | - | - | -
Leukotriene intracellular transport (reversible) | Leukotriene B4 [endoplasmic_reticulum] → Leukotriene B4 [cytoplasm] | several | - | - | -
Leukotriene intracellular transport | Leukotriene D4 [cytoplasm] → Leukotriene D4 [endoplasmic_reticulum] | several | - | - | -
Leukotriene intracellular transport (reversible) | Leukotriene D4 [endoplasmic_reticulum] → Leukotriene D4 [cytoplasm] | several | - | - | -
Transport of 5Alpha-Cholest-7-En-3Beta-Ol, Endoplasmatic Reticulum | 5Alpha-Cholest-7-En-3Beta-Ol [cytoplasm] → 5Alpha-Cholest-7-En-3Beta-Ol [endoplasmic_reticulum] | several | - | - | -
Transport of 5Alpha-Cholest-7-En-3Beta-Ol, Endoplasmatic Reticulum (reversible) | 5Alpha-Cholest-7-En-3Beta-Ol [endoplasmic_reticulum] → 5Alpha-Cholest-7-En-3Beta-Ol [cytoplasm] | several | - | - | -
Phosphatidate scramblase | Phosphatidate [cytoplasm] → Phosphatidate [endoplasmic_reticulum] | several | - | - | -
Phosphatidate scramblase (reversible) | Phosphatidate [endoplasmic_reticulum] → Phosphatidate [cytoplasm] | several | - | - | -
Transport of Lysophosphatidylethanolamine | 2 Phosphatidylethanolamine [cytoplasm] → 2 Phosphatidylethanolamine [endoplasmic_reticulum] | several | - | Fabp1 | -
Transport of Lysophosphatidylethanolamine (reversible) | 2 Phosphatidylethanolamine [endoplasmic_reticulum] → 2 Phosphatidylethanolamine [cytoplasm] | several | - | Fabp1 | -
Phosphatidylethanolamine scramblase | Phosphatidylethanolamine [cytoplasm] → Phosphatidylethanolamine [endoplasmic_reticulum] | several | - | - | -
Phosphatidylethanolamine scramblase (reversible) | Phosphatidylethanolamine [endoplasmic_reticulum] → Phosphatidylethanolamine [cytoplasm] | several | - | - | -
Transport of Palmitoyl Coenzyme A | 2 Palmitoyl Coenzyme A (N-C16:0 Coenzyme A) [cytoplasm] → 2 Palmitoyl Coenzyme A (N-C16:0 Coenzyme A) [endoplasmic_reticulum] | several | - | Fabp1 | -
Transport of Palmitoyl Coenzyme A (reversible) | 2 Palmitoyl Coenzyme A (N-C16:0 Coenzyme A) [endoplasmic_reticulum] → 2 Palmitoyl Coenzyme A (N-C16:0 Coenzyme A) [cytoplasm] | several | - | Fabp1 | -
Pregnenolone intracellular transport | Pregnenolone [cytoplasm] → Pregnenolone [endoplasmic_reticulum] | several | - | - | -
Pregnenolone intracellular transport (reversible) | Pregnenolone [endoplasmic_reticulum] → Pregnenolone [cytoplasm] | several | - | - | -
Transport of Prostaglandin E2, Endoplasmatic Reticulum | Prostaglandin E2 [endoplasmic_reticulum] → Prostaglandin E2 [cytoplasm] | several | - | - | -
Transport of Prostaglandin E2, Endoplasmatic Reticulum (reversible) | Prostaglandin E2 [cytoplasm] → Prostaglandin E2 [endoplasmic_reticulum] | several | - | - | -
Prostaglandin I2 transport (ER) | Prostaglandin I2 [cytoplasm] → Prostaglandin I2 [endoplasmic_reticulum] | several | - | - | -
Prostaglandin I2 transport (ER) (reversible) | Prostaglandin I2 [endoplasmic_reticulum] → Prostaglandin I2 [cytoplasm] | several | - | - | -
Fatty Acid Intracellular Transport | 0.0001 Total fatty acid [cytoplasm] → 0.0001 Total fatty acid [endoplasmic_reticulum] | several | - | - | -
Fatty Acid Intracellular Transport (reversible) | 0.0001 Total fatty acid [endoplasmic_reticulum] → 0.0001 Total fatty acid [cytoplasm] | several | - | - | -
Sphinganine 1 phosphate endoplasmic reticular transport | (2S,3R)-2-Azaniumyl-3-Hydroxyoctadecyl Phosphate [cytoplasm] → (2S,3R)-2-Azaniumyl-3-Hydroxyoctadecyl Phosphate [endoplasmic_reticulum] | several | - | - | -
Sphinganine 1 phosphate endoplasmic reticular transport (reversible) | (2S,3R)-2-Azaniumyl-3-Hydroxyoctadecyl Phosphate [endoplasmic_reticulum] → (2S,3R)-2-Azaniumyl-3-Hydroxyoctadecyl Phosphate [cytoplasm] | several | - | - | -
Sphinganine intracellular transport | Sphinganine [endoplasmic_reticulum] → Sphinganine [cytoplasm] | several | - | - | -
Sphinganine intracellular transport (reversible) | Sphinganine [cytoplasm] → Sphinganine [endoplasmic_reticulum] | several | - | - | -
Sphingosine intracellular transport | Sphingosine [cytoplasm] → Sphingosine [endoplasmic_reticulum] | several | - | - | -
Sphingosine intracellular transport (reversible) | Sphingosine [endoplasmic_reticulum] → Sphingosine [cytoplasm] | several | - | - | -
Sphingosine-1-phosphate transport | Sphingosine 1-Phosphate [cytoplasm] → Sphingosine 1-Phosphate [endoplasmic_reticulum] | several | - | - | -
Sphingosine-1-phosphate transport (reversible) | Sphingosine 1-Phosphate [endoplasmic_reticulum] → Sphingosine 1-Phosphate [cytoplasm] | several | - | - | -
Glucuronidated compound transport | Testosterone 3-Glucosiduronic Acid [cytoplasm] → Testosterone 3-Glucosiduronic Acid [endoplasmic_reticulum] | several | - | - | -
Glucuronidated compound transport (reversible) | Testosterone 3-Glucosiduronic Acid [endoplasmic_reticulum] → Testosterone 3-Glucosiduronic Acid [cytoplasm] | several | - | - | -
Testosterone intracellular transport | Testosterone [endoplasmic_reticulum] → Testosterone [cytoplasm] | several | - | - | -
Testosterone intracellular transport (reversible) | Testosterone [cytoplasm] → Testosterone [endoplasmic_reticulum] | several | - | - | -
Thromboxane A2 intracellular transport | Thromboxane A2 [cytoplasm] → Thromboxane A2 [endoplasmic_reticulum] | several | - | - | -
Thromboxane A2 intracellular transport (reversible) | Thromboxane A2 [endoplasmic_reticulum] → Thromboxane A2 [cytoplasm] | several | - | - | -
Omega Hydroxy Testosterone Transport | W Hydroxy Testosterone [cytoplasm] → W Hydroxy Testosterone [endoplasmic_reticulum] | several | - | - | -
Omega Hydroxy Testosterone Transport (reversible) | W Hydroxy Testosterone [endoplasmic_reticulum] → W Hydroxy Testosterone [cytoplasm] | several | - | - | -
Lipid, flip-flop intracellular transport | 7Alpha-Hydroxycholest-4-En-3-One [cytoplasm] → 7Alpha-Hydroxycholest-4-En-3-One [endoplasmic_reticulum] | several | - | - | -
Lipid, flip-flop intracellular transport (reversible) | 7Alpha-Hydroxycholest-4-En-3-One [endoplasmic_reticulum] → 7Alpha-Hydroxycholest-4-En-3-One [cytoplasm] | several | - | - | -
Active transport | Adenosine Triphosphate [endoplasmic_reticulum] + Water [endoplasmic_reticulum] + 7Alpha-Hydroxycholest-4-En-3-One [endoplasmic_reticulum] → Adenosine Diphosphate [endoplasmic_reticulum] + Proton [endoplasmic_reticulum] + Orthophosphate [endoplasmic_reticulum] + 7Alpha-Hydroxycholest-4-En-3-One [cytoplasm] | several | - | - | -
Lipid, flip-flop intracellular transport | 7Alpha,12Alpha-Dihydroxycholest-4-En-3-One [cytoplasm] → 7Alpha,12Alpha-Dihydroxycholest-4-En-3-One [endoplasmic_reticulum] | several | - | - | -
Lipid, flip-flop intracellular transport (reversible) | 7Alpha,12Alpha-Dihydroxycholest-4-En-3-One [endoplasmic_reticulum] → 7Alpha,12Alpha-Dihydroxycholest-4-En-3-One [cytoplasm] | several | - | - | -
24 trihydroxy cholesterol transport | (24S)-7Alpha,24-Dihydroxycholesterol [endoplasmic_reticulum] → (24S)-7Alpha,24-Dihydroxycholesterol [cytoplasm] | several | - | - | -
24 trihydroxy cholesterol transport (reversible) | (24S)-7Alpha,24-Dihydroxycholesterol [cytoplasm] → (24S)-7Alpha,24-Dihydroxycholesterol [endoplasmic_reticulum] | several | - | - | -
25 trihydroxy cholesterol transport | 7Alpha,25-Dihydroxycholesterol [endoplasmic_reticulum] → 7Alpha,25-Dihydroxycholesterol [cytoplasm] | several | - | - | -
25 trihydroxy cholesterol transport (reversible) | 7Alpha,25-Dihydroxycholesterol [cytoplasm] → 7Alpha,25-Dihydroxycholesterol [endoplasmic_reticulum] | several | - | - | -
27 trihydroxy cholesterol transport | 7Alpha,27-Dihydroxycholesterol [endoplasmic_reticulum] → 7Alpha,27-Dihydroxycholesterol [cytoplasm] | several | - | - | -
27 trihydroxy cholesterol transport (reversible) | 7Alpha,27-Dihydroxycholesterol [cytoplasm] → 7Alpha,27-Dihydroxycholesterol [endoplasmic_reticulum] | several | - | - | -
Free diffusion | Alpha-D-Ribose 5-Phosphate [cytoplasm] → Alpha-D-Ribose 5-Phosphate [endoplasmic_reticulum] | several | - | - | -
Free diffusion (reversible) | Alpha-D-Ribose 5-Phosphate [endoplasmic_reticulum] → Alpha-D-Ribose 5-Phosphate [cytoplasm] | several | - | - | -
Free diffusion | D-Ribulose 5-Phosphate [cytoplasm] → D-Ribulose 5-Phosphate [endoplasmic_reticulum] | several | - | - | -
Free diffusion (reversible) | D-Ribulose 5-Phosphate [endoplasmic_reticulum] → D-Ribulose 5-Phosphate [cytoplasm] | several | - | - | -
Postulated Transport Reaction | Cytidine 5'-Monophosphate [cytoplasm] → Cytidine 5'-Monophosphate [endoplasmic_reticulum] | several | - | - | -
Postulated Transport Reaction (reversible) | Cytidine 5'-Monophosphate [endoplasmic_reticulum] → Cytidine 5'-Monophosphate [cytoplasm] | several | - | - | -
Postulated transport reaction | N-Acetyl-D-Glucosamine [cytoplasm] → N-Acetyl-D-Glucosamine [endoplasmic_reticulum] | several | - | - | -
Postulated transport reaction (reversible) | N-Acetyl-D-Glucosamine [endoplasmic_reticulum] → N-Acetyl-D-Glucosamine [cytoplasm] | several | - | - | -
Transport Reaction (reversible) | N-Acetyl-D-Glucosamine [endoplasmic_reticulum] → N-Acetyl-D-Glucosamine [lysosome] | several | - | - | -
Transport Reaction | N-Acetyl-D-Glucosamine [lysosome] → N-Acetyl-D-Glucosamine [endoplasmic_reticulum] | several | - | - | -
Active transport | Cholate [cytoplasm] → Cholate [endoplasmic_reticulum] | several | - | - | -
Active transport (reversible) | Cholate [endoplasmic_reticulum] → Cholate [cytoplasm] | several | - | - | -
Postulated transport reaction | Choloyl Coenzyme A [endoplasmic_reticulum] → Choloyl Coenzyme A [cytoplasm] | several | - | - | -
Postulated transport reaction (reversible) | Choloyl Coenzyme A [cytoplasm] → Choloyl Coenzyme A [endoplasmic_reticulum] | several | - | - | -
Facilitated diffusion | Chenodeoxycholate [cytoplasm] → Chenodeoxycholate [endoplasmic_reticulum] | several | - | - | -
Facilitated diffusion (reversible) | Chenodeoxycholate [endoplasmic_reticulum] → Chenodeoxycholate [cytoplasm] | several | - | - | -
Transport reaction | Chenodeoxycholoyl Coenzyme A [endoplasmic_reticulum] → Chenodeoxycholoyl Coenzyme A [cytoplasm] | several | - | - | -
Transport reaction (reversible) | Chenodeoxycholoyl Coenzyme A [cytoplasm] → Chenodeoxycholoyl Coenzyme A [endoplasmic_reticulum] | several | - | - | -
Vesicular transport | Cytidine-5'-Diphosphatecholine [cytoplasm] → Cytidine-5'-Diphosphatecholine [endoplasmic_reticulum] | several | - | - | -
Vesicular transport (reversible) | Cytidine-5'-Diphosphatecholine [endoplasmic_reticulum] → Cytidine-5'-Diphosphatecholine [cytoplasm] | several | - | - | -
Transport reaction | Linoleic Coenzyme A [cytoplasm] → Linoleic Coenzyme A [endoplasmic_reticulum] | several | - | - | -
Transport reaction (reversible) | Linoleic Coenzyme A [endoplasmic_reticulum] → Linoleic Coenzyme A [cytoplasm] | several | - | - | -